EMBL GEMs Propionibacterium acnes KPA171202: Vitamins and Cofactor Biosynthesis
Organism: Propionibacterium acnes KPA171202
4 reactions and 3 genes.
The model file names no subsystems; reactions are grouped by the subsystem or pathway that their identifiers have in BiGG, VMH, KEGG or MetaCyc, so a group may be only a fragment of its pathway.

- CoA + H2O → 2 H+ + Pantetheine 4'-phosphate + Adenosine 3',5'-bisphosphate in the cytosol. Acyl Carrier Protein Synthase (EC 3.6.1.-), encoded by WP_002517131.1.
- 2-C-methyl-D-erythritol 2,4-cyclodiphosphate + H+ + Ferredoxin (reduced form 4:2) → 1-hydroxy-2-methyl-2-(E)-butenyl 4-diphosphate + H2O + Ferredoxin (oxidized form 4:2) in the cytosol. 2C-methyl-D-erythritol 2,4 cyclodiphosphate dehydratase, encoded by WP_011183869.1.
- FADH2 + H+ + 5,10-Methylenetetrahydrofolate → 5-Methyltetrahydrofolate + FAD in the cytosol. 5,10-methylenetetrahydrofolate reductase (FADH2) (EC 1.7.99.5), no gene assigned.
- D-4'-Phosphopantothenate + CTP + L-Cysteine → N-((R)-4-Phosphopantothenoyl)-L-cysteine + CDP + H+ + Phosphate in the cytosol. Phosphopantothenate-cysteine ligase (EC 6.3.2.5), encoded by WP_002517880.1.